2104.464 (emmamglass/PATHGENN): Selenocompound metabolism
Organism: Mycoplasmoides pneumoniae
3 reactions and 6 genes.
The model file names no subsystems; reactions are grouped by the subsystem or pathway that their identifiers have in BiGG, VMH, KEGG or MetaCyc, so a group may be only a fragment of its pathway.
The model names genes by KEGG entries, such as bsym:CIT39_26695. These are probably homologs, not this organism's own genes.

- Selenate + ATP <-> PPi + Adenylylselenate in the cytosol. ATP:selenate adenylyltransferase (EC 2.7.7.4), encoded by bsym:CIT39_26695 or ppse:BN5_3491 or alus:STSP2_01044 or noa:BKM31_10935.
- Selenite + 3 NADPH + 4 H+ <-> Selenide + 3 H2O + 3 NADP in the cytosol. Hydrogen selenide:NADP+ oxidoreductase (EC 1.8.1.-, 1.8.1.9), encoded by mkn:MKAN_27165 or mpn:MPN240.
- Methylselenic acid + 2 NADPH + 3 H+ <-> Methaneselenol + 2 H2O + 2 NADP in the cytosol. methaneselenol:NADP+ oxidoreductase (EC 1.8.1.9), encoded by mkn:MKAN_27165 or mpn:MPN240.